ModelinRefCondition_3pg (SystemsBioinformatics/cbmpy): Oxidative Phosphorylation
Organism: an organism or community that the file does not name
16 reactions.
The model file names no subsystems; reactions are grouped by the subsystem or pathway that their identifiers have in BiGG, VMH, KEGG or MetaCyc, so a group may be only a fragment of its pathway.

reaction | equation | compartment | EC | gene rule | PMID
ATPS4rpp: ATP synthase (four protons for one ATP) (periplasm) | 3 ADP [cytosol] + 3 Phosphate [cytosol] + 14 H+ [periplasm] → 3 ATP [cytosol] + 11 H+ [cytosol] + 3 H2O [cytosol] | several | 3.6.3.14 | - | -
NDH1_1u: NAD(P)H dehydrogenase (plastoquinone-8 & 3 protons) (tilacoide) | 4 H+ [cytosol] + Nicotinamide adenine dinucleotide phosphate - reduced [cytosol] + Plastoquinone [thylakoid lumen] → Nicotinamide adenine dinucleotide phosphate [cytosol] + 3 H+ [thylakoid lumen] + Plastoquinol [thylakoid lumen] | several | - | - | -
NADTRHD: NAD transhydrogenase | Nicotinamide adenine dinucleotide + Nicotinamide adenine dinucleotide phosphate - reduced → Nicotinamide adenine dinucleotide - reduced + Nicotinamide adenine dinucleotide phosphate | cytosol | 1.6.1.1, 1.6.1.2, 1.6.1.3 | - | -
TRDR: thioredoxin reductase (NADPH) | H+ + Nicotinamide adenine dinucleotide phosphate - reduced + Oxidized thioredoxin → Nicotinamide adenine dinucleotide phosphate + Reduced thioredoxin | cytosol | 1.6.4.5, 1.8.1.9 | - | -
NDH1_2u: NAD(P)H dehydrogenase (plastoquinone-8 & 3 protons) (tilacoide) | 4 H+ [cytosol] + Nicotinamide adenine dinucleotide - reduced [cytosol] + Plastoquinone [thylakoid lumen] → Nicotinamide adenine dinucleotide [cytosol] + 3 H+ [thylakoid lumen] + Plastoquinol [thylakoid lumen] | several | - | - | -
SUCD4: Succinate dehyrdogenase | Ubiquinone-8 [cytosol] + FADH2 [extracellular space] ⇌ Ubiquinol-8 [cytosol] + Flavin adenine dinucleotide oxidized [cytosol] | several | - | - | -
ATPSu: ATP synthetase(u) | 3 ADP [cytosol] + 3 Phosphate [cytosol] + 14 H+ [thylakoid lumen] → 3 ATP [cytosol] + 11 H+ [cytosol] + 3 H2O [cytosol] | several | - | - | -
NDH2_syn: NADH dehydrogenase 2 (plastoquinone-8) (tilacoide) | H+ [cytosol] + Nicotinamide adenine dinucleotide - reduced [cytosol] + Plastoquinone [thylakoid lumen] → Nicotinamide adenine dinucleotide [cytosol] + Plastoquinol [thylakoid lumen] | several | - | - | -
NADH5: NADH dehydrogenase (ubiquinone-8 ) | H+ + Nicotinamide adenine dinucleotide - reduced + Ubiquinone-8 → Nicotinamide adenine dinucleotide + Ubiquinol-8 | cytosol | - | - | -
NDH1_1p: NAD(P)H dehydrogenase (plastoquinone-8 & 3 protons) (periplasm) | 4 H+ [cytosol] + Nicotinamide adenine dinucleotide phosphate - reduced [cytosol] + Plastoquinone [periplasm] → Nicotinamide adenine dinucleotide phosphate [cytosol] + 3 H+ [periplasm] + Plastoquinol [periplasm] | several | - | - | -
CBFC2pp: cytochrome b6/f complex periplasm | 2 H+ [cytosol] + Plastoquinol [periplasm] + 2 Ferricytochrome c6 [periplasm] → 4 H+ [periplasm] + Plastoquinone [periplasm] + 2 Ferrocytochrome c6 [periplasm] | several | - | - | -
CYO1bpp_syn: cytochrome c oxidase, synechocystis (2 protons) | 4 H+ [cytosol] + 2 Ferrocytochrome c6 [periplasm] + 0.5 O2 [periplasm] → 2 H+ [periplasm] + 2 Ferricytochrome c6 [periplasm] + H2O [periplasm] | several | - | - | -
NDH1_2p: NAD(P)H dehydrogenase (plastoquinone-8 & 3 protons) (periplasm) | 4 H+ [cytosol] + Nicotinamide adenine dinucleotide - reduced [cytosol] + Plastoquinone [periplasm] → Nicotinamide adenine dinucleotide [cytosol] + 3 H+ [periplasm] + Plastoquinol [periplasm] | several | - | - | -
CYTBDpp: cytochrome oxidase bd (plastocianine-8_ 2 protons) (periplasm) | Plastoquinol + 0.5 O2 → Plastoquinone + H2O | periplasm | - | - | -
CBFCpp: cytochrome b6/f complex periplasm | 2 H+ [cytosol] + 2 Plastocyanin(Cu2+) [periplasm] + Plastoquinol [periplasm] → 4 H+ [periplasm] + 2 Plastocyanin(Cu+) [periplasm] + Plastoquinone [periplasm] | several | - | - | -
CYO1b2pp_syn: cytochrome c oxidase, synechocystis (2 protons periplasm) | 4 H+ [cytosol] + 2 Plastocyanin(Cu+) [periplasm] + 0.5 O2 [periplasm] → 2 H+ [periplasm] + 2 Plastocyanin(Cu2+) [periplasm] + H2O [periplasm] | several | - | - | -